One subsystem of 28188.26 (emmamglass/Bacterial_Pathogens_GENRE_Database), a genome-scale metabolic model of Capnocytophaga canimorsus: 83 reactions and 89 genes.
The model file names no subsystems; reactions are grouped by the subsystem or pathway that their identifiers have in BiGG, VMH, KEGG or MetaCyc, so a group may be only a fragment of its pathway.
Identifiers like lsz:JCM16776_0624 are KEGG genes, often of other species, which seem to stand in for this genome's matching genes.

1. Deoxyadenosine 5'-Triphosphate:Dna Deoxynucleotidyltransferase (Dna-Directed), EC 2.7.7.7
   PPi -> dATP  (cytosol)
   Genes: lsz:JCM16776_0624 or kbs:EPA93_43445 or zga:ZOBELLIA_489 or ccm:Ccan_17220 or ccm:Ccan_14510 or ccm:Ccan_10400 or ccm:Ccan_07640 or lst:LSS_18394 or pgv:SL003B_2510 or ccm:Ccan_16290 or ccm:Ccan_10750 or ccm:Ccan_20730 or enm:EBS_0701 or ccm:Ccan_16090 or ccm:Ccan_02900 or mesp:C1M53_11155

2. Dadp Phosphotransferase, EC 2.7.4.6
   dADP + ATP <-> ADP + dATP  (cytosol)
   Genes: ccm:Ccan_04170

3. dATP:pyruvate 2-O-phosphotransferase, EC 2.7.1.40
   Phosphoenolpyruvate + H+ + dADP <-> Pyruvate + dATP  (cytosol)
   Genes: ccm:Ccan_02730

4. GTP:pyruvate 2-O-phosphotransferase, EC 2.7.1.40
   GDP + Phosphoenolpyruvate + H+ <-> Pyruvate + GTP  (cytosol)
   Genes: ccm:Ccan_02730

5. dATP:pyruvate O2-phosphotransferase, EC 2.7.1.40
   Phosphoenolpyruvate + H+ + dGDP <-> Pyruvate + dGTP  (cytosol)
   Genes: ccm:Ccan_02730

6. dGTP triphosphohydrolase, EC 3.1.5.1
   dGTP + H2O <-> Deoxyguanosine + Triphosphate + H+  (cytosol)
   Genes: ccm:Ccan_07220

7. ATP:deoxyguanosine 5'-phosphotransferase, EC 2.7.1.113
   ATP + Deoxyguanosine <-> ADP + H+ + dGMP  (cytosol)
   Genes: ccm:Ccan_04750

8. 2'-Deoxyguanosine 5'-monophosphate phosphohydrolase, EC 3.1.3.5
   dGMP + H2O -> Phosphate + Deoxyguanosine  (cytosol)
   Genes: ccm:Ccan_10790 or hpaa:E5Q53_03080 or ori:Q785_02475 or pmq:PM3016_5940 or aio:EXH44_09750 or ccm:Ccan_11810

9. Dgmp Phosphotransferase, EC 2.7.4.12, 2.7.4.8
   ATP + H+ + dGMP <-> ADP + dGDP  (cytosol)
   Genes: ccm:Ccan_04360

10. Dgdp Phosphotransferase, EC 2.7.4.6
   dGDP + ATP <-> ADP + dGTP  (cytosol)
   Genes: ccm:Ccan_04170

11. 2'-Deoxyguanosine 5'-triphosphate diphosphohydrolase, EC 3.6.1.-, 3.6.1.19
   H2O + dGTP -> PPi + 2 H+ + dGMP  (cytosol)
   Genes: ccm:Ccan_09550 or ccm:Ccan_12140 or pbq:C3V37_07720

12. 2'-Deoxyguanosine 5'-diphosphate:oxidized-thioredoxin, EC 1.17.4.1
   GDP + trdrd <-> H2O + dGDP + trdox  (cytosol)
   Genes: ccm:Ccan_11490 or ccm:Ccan_11500

13. 2'-Deoxyadenosine 5'-diphosphate:oxidized-thioredoxin, EC 1.17.4.1
   ADP + trdrd <-> H2O + dADP + trdox  (cytosol)
   Genes: ccm:Ccan_11490 or ccm:Ccan_11500

14. Atp:Damp Phosphotransferase, EC 2.7.4.11, 2.7.4.3
   ATP + H+ + dAMP <-> ADP + dADP  (cytosol)
   Genes: ccm:Ccan_21790

15. Deoxyguanosine 5'-Triphosphate:Dna Deoxynucleotidyltransferase (Dna-Directed), EC 2.7.7.7
   PPi -> dGTP  (cytosol)
   Genes: lsz:JCM16776_0624 or kbs:EPA93_43445 or zga:ZOBELLIA_489 or ccm:Ccan_17220 or ccm:Ccan_14510 or ccm:Ccan_10400 or ccm:Ccan_07640 or lst:LSS_18394 or pgv:SL003B_2510 or ccm:Ccan_16290 or ccm:Ccan_10750 or ccm:Ccan_20730 or enm:EBS_0701 or ccm:Ccan_16090 or ccm:Ccan_02900 or mesp:C1M53_11155

16. 5'-Nucleotidase, EC 3.1.3.5
   H2O + AMP -> Adenosine + Phosphate  (cytosol)
   Genes: ccm:Ccan_10790 or hpaa:E5Q53_03080 or ori:Q785_02475 or pmq:PM3016_5940 or aio:EXH44_09750 or ccm:Ccan_11810

17. Purine Nucleoside Phosphorylase, EC 2.4.2.1
   Phosphate + Adenosine <-> Adenine + Ribose 1-phosphate  (cytosol)
   Genes: ccm:Ccan_20750

18. Deoxyadenosine:orthophosphate ribosyltransferase, EC 2.4.2.1
   Adenine + deoxyribose-1-phosphate -> Phosphate + Deoxyadenosine  (cytosol)
   Genes: ccm:Ccan_20750

19. ATP:deoxyadenosine 5'-phosphotransferase, EC 2.7.1.76
   ATP + Deoxyadenosine <-> ADP + H+ + dAMP  (cytosol)
   Genes: ccm:Ccan_15510

20. 2'-Deoxyadenosine 5'-monophosphate phosphohydrolase, EC 3.1.3.5
   dAMP + H2O -> Deoxyadenosine + Phosphate  (cytosol)
   Genes: ccm:Ccan_10790 or hpaa:E5Q53_03080 or ori:Q785_02475 or pmq:PM3016_5940 or aio:EXH44_09750 or ccm:Ccan_11810

21. ADENPRIBOSYLTRAN-RXN, EC 2.4.2.7, 2.4.2.8
   PRPP + Adenine -> PPi + AMP + H+  (cytosol)
   Genes: syf:Synpcc7942_2454 or ccm:Ccan_04180

22. Adenine aminohydrolase, EC 3.5.4.2
   H2O + H+ + Adenine <-> NH3 + HYXN  (cytosol)
   Genes: acin:CBP34_04590

23. Inosine:Phosphate Alpha-D-Ribosyltransferase, EC 2.4.2.1, 2.4.2.15
   HYXN + Ribose 1-phosphate -> Phosphate + Inosine  (cytosol)
   Genes: ccm:Ccan_20750

24. 5'-AMP nucleotidase, EC 3.1.3.5, 3.1.3.99
   IMP + H2O <-> Inosine + Phosphate  (cytosol)
   Genes: ccm:Ccan_10790 or hpaa:E5Q53_03080 or ori:Q785_02475 or pmq:PM3016_5940 or aio:EXH44_09750 or ccm:Ccan_11810

25. Deoxyinosine:orthophosphate ribosyltransferase, EC 2.4.2.1, 2.4.2.4
   HYXN + deoxyribose-1-phosphate -> Deoxyinosine + Phosphate  (cytosol)
   Genes: ccm:Ccan_20750

26. Xanthosine:Orthophosphate Ribosyltransferase, EC 2.4.2.-, 2.4.2.1
   XAN + Ribose 1-phosphate -> Phosphate + Xanthosine  (cytosol)
   Genes: ccm:Ccan_20750

27. Purine Nucleoside Phosphorylase, EC 2.4.2.1, 2.4.2.15
   Guanine + Ribose 1-phosphate -> Phosphate + Guanosine  (cytosol)
   Genes: ccm:Ccan_20750

28. 5'-AMP nucleotidase, EC 3.1.3.5
   GMP + H2O <-> Guanosine + Phosphate  (cytosol)
   Genes: ccm:Ccan_10790 or hpaa:E5Q53_03080 or ori:Q785_02475 or pmq:PM3016_5940 or aio:EXH44_09750 or ccm:Ccan_11810

29. ADENOSINE-KINASE-RXN, EC 2.7.1.20, 2.7.1.74
   ATP + Adenosine -> ADP + AMP + H+  (cytosol)
   Genes: ccm:Ccan_15510

30. ATP:IDP phosphotransferase, EC 2.7.4.6
   IDP + ATP <-> ITP + ADP  (cytosol)
   Genes: ccm:Ccan_04170

31. Inosine 5'-triphosphate pyrophosphohydrolase, EC 3.6.1.-, 3.6.1.19, 3.6.1.8
   H2O + ITP -> PPi + 2 H+ + IMP  (cytosol)
   Genes: ccm:Ccan_09550 or ccm:Ccan_12140 or pbq:C3V37_07720

32. IMP dehydrogenase, EC 1.1.1.205
   H2O + NAD + IMP <-> NADH + H+ + XMP  (cytosol)
   Genes: ccm:Ccan_15300

33. Xanthosine 5'-Phosphate Phosphohydrolase, EC 3.1.3.5
   XMP + H2O -> Xanthosine + Phosphate  (cytosol)
   Genes: ccm:Ccan_10790 or hpaa:E5Q53_03080 or ori:Q785_02475 or pmq:PM3016_5940 or aio:EXH44_09750 or ccm:Ccan_11810

34. Gmp Synthetase, EC 6.3.4.1, 6.3.5.2
   ATP + NH3 + XMP -> PPi + AMP + 3 H+ + GMP  (cytosol)
   Genes: ccm:Ccan_06780

35. Guanylate Kinase, EC 2.7.4.8
   ATP + H+ + GMP <-> ADP + GDP  (cytosol)
   Genes: ccm:Ccan_04360

36. GMP synthase, EC 6.3.5.2
   H2O + ATP + L-Glutamine + XMP -> PPi + AMP + L-Glutamate + 3 H+ + GMP  (cytosol)
   Genes: ccm:Ccan_06780

37. ADENYLOSUCCINATE-SYNTHASE-RXN, EC 6.3.4.4
   GTP + L-Aspartate + IMP -> Adenylosuccinate + Phosphate + GDP + 2 H+  (cytosol)
   Genes: ccm:Ccan_15870

38. 6-N-(1,2-dicarboxyethyl)AMP AMP-lyase, EC 4.3.2.2
   Adenylosuccinate <-> AMP + Fumarate  (cytosol)
   Genes: ccm:Ccan_11730

39. 6-N-(1,2-Dicarboxyethyl)Amp Amp-Lyase, EC 4.3.2.2
   SAICAR <-> Fumarate + AICAR  (cytosol)
   Genes: ccm:Ccan_11730

40. 10-Formyltetrahydrofolate:5'-phosphoribosyl-5-amino-4-, EC 2.1.2.3
   AICAR + 10-Formyltetrahydrofolate <-> FAICAR + Tetrahydrofolate  (cytosol)
   Genes: ccm:Ccan_21700

41. Phosphoribosylglycinamide Formyltransferase, EC 2.1.2.2
   10-Formyltetrahydrofolate + GAR <-> H+ + Tetrahydrofolate + N-Formyl-GAR  (cytosol)
   Genes: ccm:Ccan_00740

42. Phosphoribosylformylglycinamidine Synthase, EC 6.3.5.3
   H2O + ATP + L-Glutamine + N-Formyl-GAR -> ADP + Phosphate + L-Glutamate + H+ + 5'-Phosphoribosylformylglycinamidine  (cytosol)
   Genes: ccm:Ccan_07030

43. Phosphoribosylformylglycinamidine Cyclo-Ligase, EC 6.3.3.1
   5'-Phosphoribosylformylglycinamidine + ATP <-> AIR + ADP + Phosphate + H+  (cytosol)
   Genes: ccm:Ccan_09490

44. 5-Amino-1-(5-Phospho-D-Ribosyl)Imidazole:Carbon-Dioxide Ligase (Adp-Forming), EC 6.3.4.18
   ATP + H2CO3 + AIR -> 5-phosphoribosyl-5-carboxyaminoimidazole + ADP + Phosphate + 2 H+  (cytosol)
   Genes: ccm:Ccan_23070

45. IMP 1,2-hydrolase (decyclizing), EC 2.1.2.3, 3.5.4.10
   FAICAR -> H2O + IMP  (cytosol)
   Genes: ccm:Ccan_21700

46. ATP:ADP phosphatransferase
   ->
   Genes: ccm:Ccan_04170 Closed in the default model.

47. Gdp Phosphotransferase, EC 2.7.4.6
   ATP + GDP <-> ADP + GTP  (cytosol)
   Genes: ccm:Ccan_04170

48. Atp:Didp Phosphotransferase, EC 2.7.4.6
   dIDP + ATP <-> dITP + ADP  (cytosol)
   Genes: ccm:Ccan_04170

49. 2'-Deoxyinosine-5'-triphosphate pyrophosphohydrolase, EC 3.6.1.-, 3.6.1.19
   H2O + dITP -> dIMP + PPi + 2 H+  (cytosol)
   Genes: ccm:Ccan_09550 or ccm:Ccan_12140 or pbq:C3V37_07720

50. Adenylokinase, EC 2.7.4.3
   ATP + AMP + H+ <-> 2 ADP  (cytosol)
   Genes: ccm:Ccan_21790

51. GTP diphosphohydrolase (diphosphate-forming), EC 3.6.1.19, 3.6.1.8
   H2O + GTP -> PPi + 2 H+ + GMP  (cytosol)
   Genes: ccm:Ccan_09550 or ccm:Ccan_12140 or pbq:C3V37_07720

52. Deoxyguanosine:orthophosphate ribosyltransferase, EC 2.4.2.1, 2.4.2.4
   deoxyribose-1-phosphate + Guanine -> Phosphate + Deoxyguanosine  (cytosol)
   Genes: ccm:Ccan_20750

53. 5-carboxyamino-1-(5-phospho-D-ribosyl)imidazole carboxymutase, EC 5.4.99.18
   5'-Phosphoribosyl-4-carboxy-5-aminoimidazole -> 5-phosphoribosyl-5-carboxyaminoimidazole + H+  (cytosol)
   Genes: ccm:Ccan_17880

54. Sulfate Adenylyltransferase, EC 2.7.7.4
   APS + PPi -> Sulfate + ATP  (cytosol)
   Genes: ctyk:CTK_C12920 or brc:BCCGELA001_32535 or gbm:Gbem_1629 or ccm:Ccan_07560 or apai:APAC_2597 or ccm:Ccan_09130 or gba:J421_6045 or bic:LMTR13_03575 or fer:FNB15_04195

55. Adenylylsulfate Kinase, EC 2.7.1.25
   ATP + APS <-> ADP + 3-phosphoadenylylsulfate + H+  (cytosol)
   Genes: ctyk:CTK_C12920 or brc:BCCGELA001_32535 or gba:J421_6045 or bic:LMTR13_03575 or fer:FNB15_04195

56. Glutamine Ribosylpyrophosphate 5-Phosphate Amidotransferase, EC 2.4.2.14
   H2O + L-Glutamine + PRPP -> 5-Phosphoribosylamine + PPi + L-Glutamate + H+  (cytosol)
   Genes: ccyn:CGC48_06115

57. Phosphoribosylglycinamide Synthetase, EC 6.3.4.13
   ATP + Glycine + 5-Phosphoribosylamine -> ADP + Phosphate + H+ + GAR  (cytosol)
   Genes: ccm:Ccan_01760

58. Adenylate Cyclase, Nucleus, EC 4.6.1.1
   ATP -> PPi + H+ + cAMP  (cytosol)
   Genes: pser:ABRG53_f005 or bof:FQV39_14950 or ccm:Ccan_23170 or puv:PUV_17270 or lfs:HFV01_24045

59. Adenosine 3',5'-Phosphate 5'-Nucleotidohydrolase, Nucleus, EC 3.1.4.17, 3.1.4.53
   cAMP + H2O -> AMP + H+  (cytosol)
   Genes: eio:H9L01_08020 or niw:Nisw_07075

60. Guanylate Cyclase, Nucleus, EC 4.6.1.1, 4.6.1.2
   GTP -> cGMP + PPi + H+  (cytosol)
   Genes: pser:ABRG53_f005 or bof:FQV39_14950 or ccm:Ccan_23170 or puv:PUV_17270 or lfs:HFV01_24045

61. AMP polynucleotidylexotransferase, EC 2.7.7.19, 2.7.7.48, 2.7.7.6
   PPi -> ATP  (cytosol)
   Genes: kst:KSMBR1_1721 or csto:CGC58_03170 or mff:MFFC18_39190 or fin:KQS_06765 or ccm:Ccan_04670 or ccm:Ccan_16840 or coo:CCU_27490

62. Gtp:Rna Guanylyltransferase (Dna-Directed), EC 2.7.7.48, 2.7.7.6
   PPi -> GTP  (cytosol)
   Genes: kst:KSMBR1_1721 or csto:CGC58_03170 or mff:MFFC18_39190 or fin:KQS_06765 or ccm:Ccan_04670 or ccm:Ccan_16840 or coo:CCU_27490

63. Diphosphate 5-Phospho-Alpha-D-Ribosyltransferase, EC 2.4.2.22, 2.4.2.7, 2.4.2.8
   PRPP + Guanine -> PPi + H+ + GMP  (cytosol)
   Genes: syf:Synpcc7942_2454 or ccm:Ccan_04180

64. 1-(5'-Phosphoribosyl)-5-Amino-4-Imidazolecarboxamide:Pyrophosphate Phosphoribosyltransferase, EC 2.4.2.7
   5-Amino-4-imidazolecarboxyamide + PRPP -> AICAR + PPi + H+  (cytosol)
   Genes: syf:Synpcc7942_2454 or ccm:Ccan_04180

65. Phosphoribosylaminoimidazole-Succinocarboxamide Synthetase, EC 6.3.2.6
   ATP + L-Aspartate + 5'-Phosphoribosyl-4-carboxy-5-aminoimidazole -> SAICAR + ADP + Phosphate + 2 H+  (cytosol)
   Genes: ccm:Ccan_19750

66. Polyribonucleotide:Phosphate Guanylyltransferase, EC 2.7.7.8
   Phosphate -> GDP  (cytosol)
   Genes: ccm:Ccan_20500 or plm:Plim_0380

67. Polyribonucleotide:Phosphate Adenylyltransferase, EC 2.7.7.8
   Phosphate -> ADP  (cytosol)
   Genes: ccm:Ccan_20500 or plm:Plim_0380

68. 2',3'-Cyclic GMP 3'-nucleotidohydrolase, EC 3.1.4.16
   2',3'-Cyclic GMP + H2O <-> Gp + H+  (cytosol)
   Genes: ova:OBV_40530 or pmq:PM3016_5940

69. 3'-nucleotidase (GMP), EC 3.1.3.6
   H2O + Gp -> Phosphate + Guanosine  (cytosol)
   Genes: ova:OBV_40530 or pmq:PM3016_5940

70. 2',3'-Cyclic AMP 3'-nucleotidohydrolase, EC 3.1.4.16
   2',3'-Cyclic AMP + H2O <-> 3'-AMP + H+  (cytosol)
   Genes: ova:OBV_40530 or pmq:PM3016_5940

71. 3'-Adenosine monophosphate phosphohydrolase, EC 3.1.3.6
   H2O + 3'-AMP -> Phosphate + Adenosine  (cytosol)
   Genes: ova:OBV_40530 or pmq:PM3016_5940

72. 3.6.4.9-RXN, EC 3.6.1.15, 3.6.1.3, 3.6.1.5
   H2O + ATP -> ADP + Phosphate + H+  (cytosol)
   Genes: ccm:Ccan_20300 or ccm:Ccan_18410 or cbb:CLD_3264 or clb:Clo1100_1836

73. Allantoinase, EC 3.5.2.5
   (S)-(+)-allantoin + H2O -> Allantoate + H+  (cytosol)
   Genes: pcr:Pcryo_1919

74. APS:ATP adenylyltransferase, EC 2.7.7.53
   ATP + APS -> Sulfate + H+ + AppppA  (cytosol)
   Genes: mdu:MDUV_43190

75. Bis(5'-Nucleosyl)-Tetraphosphatase (Symmetrical), EC 3.6.1.41
   AppppA + H2O <-> 2 ADP  (cytosol)
   Genes: ftl:FTL_1594 or orb:IPMB12_08155

76. P1,P4-Bis(5'-Adenosyl)-Tetraphosphate Adenylohydrolase, EC 3.6.1.17, 3.6.1.61
   H2O + AppppA <-> ATP + AMP + H+  (cytosol)
   Genes: nev:NTE_02277

77. ADP:ATP adenylyltransferase, EC 2.7.7.53
   ATP + ADP -> Phosphate + H+ + AppppA  (cytosol)
   Genes: mdu:MDUV_43190

78. Gtp Diphosphokinase, EC 2.7.6.5
   ATP + GTP <-> AMP + 2 H+ + Guanosine 5'-triphosphate,3'-diphosphate  (cytosol)
   Genes: ccm:Ccan_11800

79. Guanosine-5'-Triphosphate,3'-Diphosphate Pyrophosphatase, EC 3.6.1.11, 3.6.1.40
   Guanosine 5'-triphosphate,3'-diphosphate + H2O -> Guanosine 3',5'-bis(diphosphate) + Phosphate + H+  (cytosol)
   Genes: ccm:Ccan_05630 or top:TOPB45_0837

80. Guanosine-3',5'-bis(diphosphate) 3'-pyrophosphohydrolase, EC 3.1.7.2
   H2O + Guanosine 3',5'-bis(diphosphate) -> PPi + GDP  (cytosol)
   Genes: ccm:Ccan_11800

81. P1,P4-Bis(5'-nucleosyl)-tetraphosphate nucleotidohydrolase, EC 3.6.1.17
   XppppX + H2O -> H+ + XMP + XTP  (cytosol)
   Genes: nev:NTE_02277

82. XTP pyrophosphohydrolase, EC 3.6.1.-, 3.6.1.19, 3.6.1.66
   XTP + H2O -> PPi + 2 H+ + XMP  (cytosol)
   Genes: ccm:Ccan_09550 or ccm:Ccan_12140 or pbq:C3V37_07720

83. Bis(5'-Nucleosyl)-Tetraphosphatase (Asymmetrical), EC 3.6.1.17
   GppppG + H2O -> GTP + H+ + GMP  (cytosol)
   Genes: nev:NTE_02277

Genes: ccm:Ccan_05630, top:TOPB45_0837, ccm:Ccan_09490, ccm:Ccan_07220, ftl:FTL_1594, orb:IPMB12_08155, lsz:JCM16776_0624, kbs:EPA93_43445, zga:ZOBELLIA_489, ccm:Ccan_17220, ccm:Ccan_14510, ccm:Ccan_10400, ccm:Ccan_07640, lst:LSS_18394, pgv:SL003B_2510, ccm:Ccan_16290, ccm:Ccan_10750, ccm:Ccan_20730, enm:EBS_0701, ccm:Ccan_16090, ccm:Ccan_02900, mesp:C1M53_11155, ccm:Ccan_10790, hpaa:E5Q53_03080, ori:Q785_02475, pmq:PM3016_5940, aio:EXH44_09750, ccm:Ccan_11810, ccm:Ccan_04170, eio:H9L01_08020, niw:Nisw_07075, ccm:Ccan_21790, ccm:Ccan_09550, ccm:Ccan_12140, pbq:C3V37_07720, ccm:Ccan_20750, ccm:Ccan_17880, ccm:Ccan_04360, ctyk:CTK_C12920, brc:BCCGELA001_32535, gbm:Gbem_1629, ccm:Ccan_07560, apai:APAC_2597, ccm:Ccan_09130, gba:J421_6045, bic:LMTR13_03575, fer:FNB15_04195, ccyn:CGC48_06115, ccm:Ccan_21700, pser:ABRG53_f005, bof:FQV39_14950, ccm:Ccan_23170, puv:PUV_17270, lfs:HFV01_24045, ccm:Ccan_11490, ccm:Ccan_11500, kst:KSMBR1_1721, csto:CGC58_03170, mff:MFFC18_39190, fin:KQS_06765, ccm:Ccan_04670, ccm:Ccan_16840, coo:CCU_27490, ccm:Ccan_00740, ccm:Ccan_15510, ccm:Ccan_04750, syf:Synpcc7942_2454, ccm:Ccan_04180, ccm:Ccan_01760, ccm:Ccan_02730, ccm:Ccan_19750, ccm:Ccan_15300, ccm:Ccan_06780, ccm:Ccan_20500, plm:Plim_0380, ova:OBV_40530, ccm:Ccan_20300, ccm:Ccan_18410, cbb:CLD_3264, clb:Clo1100_1836, ccm:Ccan_23070, pcr:Pcryo_1919, mdu:MDUV_43190, ccm:Ccan_11800, ccm:Ccan_15870, ccm:Ccan_07030, ccm:Ccan_11730, nev:NTE_02277, acin:CBP34_04590

Subsystem: Purine metabolism